One subsystem of EMBL GEMs Yokenella regensburgei ATCC 49455, a genome-scale metabolic model of Yokenella regensburgei ATCC 49455: 6 reactions and 5 genes.
The model file names no subsystems; reactions are grouped by the subsystem or pathway that their identifiers have in BiGG, VMH, KEGG or MetaCyc, so a group may be only a fragment of its pathway.

1. Lysine oxygenase, EC 1.13.12.2
   L-Lysine + O2 → CO2 + H+ + H2O + 5-Aminopentanamide  (cytosol)

2. APENTAMAH, EC 3.5.1.30
   H2O + 5-Aminopentanamide → 5-Aminopentanoate + Ammonia  (cytosol)
   Genes: WP_038254097.1

3. 5-aminopentanoate:2-oxoglutarate aminotransferase, EC 2.6.1.48
   2-Oxoglutarate + 5-Aminopentanoate ⇌ L-Glutamate + 5-Oxopentanoate  (cytosol)

4. Glutarate-semialdehyde:NAD+ oxidoreductase, EC 1.2.1.20
   H2O + NAD+ + 5-Oxopentanoate → 2 H+ + NADH + Glutarate  (cytosol)
   Genes: cspE [WP_000034826_1] or WP_006818065.1 or WP_006818927.1

5. Glutaryl-CoA synthetase, EC 6.2.1.6
   ATP + CoA + Glutarate → ADP + Phosphate + Glutaryl-CoA  (cytosol)
   Genes: sucD [WP_006819075_1]

6. Glutaryl-CoA dehydrogenase (citosol), EC 1.3.99.7
   FAD + H+ + Glutaryl-CoA → Crotonoyl-CoA + CO2 + FADH2  (cytosol)

Genes: WP_038254097.1, sucD, cspE, WP_006818065.1, WP_006818927.1

Subsystem: Lysine metabolism